Butanoate metabolism in Helicobacter pylori 26695
Subsystem of Helicobacter_pylori_26695_GCF_000307795.1 (wupeng1998/PEAR), a genome-scale metabolic model of Helicobacter pylori 26695. It holds 3 reactions and 3 genes.
The model file names no subsystems; reactions are grouped by the subsystem or pathway that their identifiers have in BiGG, VMH, KEGG or MetaCyc, so a group may be only a fragment of its pathway.

reaction | equation | compartment | EC | gene rule | PMID
HCO3 equilibration reaction | CO2 + H2O ⇌ H+ + Bicarbonate | cytosol | 4.2.1.1 | WP_000642977.1 or WP_015056083.1 | -
Acetoin dehydrogenase | R Acetoin + NAD+ → Diacetyl + H+ + NADH | cytosol | 1.1.1.303 | WP_001160833.1 | -
X | Diacetyl + NADH → S-acetoin + NAD+ | cytosol | - | WP_001160833.1 | -